# De Novo Triacylglycerol Biosynthesis TG(14:0/i-17:0/18:0) (SMP0085498, PW086517)

Organism: Caenorhabditis elegans
Category: Metabolic

## Description
A triglyceride (TG, triacylglycerol, TAG, or triacylglyceride) is an ester derived from glycerol and three fatty acids. Triglycerides are the main constituents of body fat in humans and other animals, as well as vegetable fat (Wikipedia). De novo biosynthesis of triglycerides is also known as the phosphatidic acid pathway. All membrane-localized enzymes are coloured dark green in the image. First, dihydroxyacetone phosphate (or glycerone phosphate) from glycolysis is used by the cytoplasmic enzyme glycerol-3-phosphate dehydrogenase [NAD(+)] to synthesize sn-glycerol 3-phosphate. Second, the mitochondrial outer membrane enzyme glycerol-3-phosphate acyltransferase esterifies an acyl-group to the sn-1 position of sn-glycerol 3-phosphate to form 1-acyl-sn-glycerol 3-phosphate (lysophosphatidic acid or LPA). The next three steps are localized to the endoplasmic reticulum membrane. The enzyme 1-acyl-sn-glycerol-3-phosphate acyltransferase converts LPA into phosphatidic acid (1,2-diacyl-sn-glycerol 3-phosphate) by esterifying an acyl-group to the sn-2 position of the glycerol backbone. Next, phosphatidate phosphatase catalyzes the conversion of phosphatidic acid into diacylglycerol. Last, the enzyme diacylglycerol O-acyltransferase synthesizes triacylglycerol from diacylglycerol and a fatty acyl-CoA.

## Proteins
Probable glycerol-3-phosphate dehydrogenase 2 (gpdh-2, P34517); O-acyltransferase (mboa-2, Q9NCE1); LiPIN (Mammalian lipodystrophy associated) homolog (lpin-1, Q9XXT5); Putative 1-acyl-sn-glycerol-3-phosphate acyltransferase acl-1 (acl-1, Q93841); Probable glycerol-3-phosphate acyltransferase, mitochondrial (acl-6, Q22949)

## Metabolites
Coenzyme A; DG(14:0/i-17:0/0:0); Dihydroxyacetone phosphate; Glycerol 3-phosphate; Hydrogen Ion; Isoheptadecanoyl-CoA; LPA(14:0/0:0); NAD; NADH; PA(14:0/i-17:0); Phosphate; Stearoyl-CoA; TG(14:0/i-17:0/18:0); Tetradecanoyl-CoA; Water

## Steps
1. NADH + Dihydroxyacetone phosphate + Hydrogen Ion => NAD + Glycerol 3-phosphate; catalysed by Glycerol-3-phosphate dehydrogenase [NAD(+)], cytoplasmic (gpdh-2)
2. Tetradecanoyl-CoA + Glycerol 3-phosphate => Coenzyme A + LPA(14:0/0:0); catalysed by Probable glycerol-3-phosphate acyltransferase, mitochondrial (acl-6)
3. Transport: LPA(14:0/0:0) [Mitochondrial Outer Membrane] => LPA(14:0/0:0) [Endoplasmic Reticulum Membrane]
4. Isoheptadecanoyl-CoA + LPA(14:0/0:0) => Coenzyme A + PA(14:0/i-17:0); catalysed by Putative 1-acyl-sn-glycerol-3-phosphate acyltransferase acl-1 (acl-1)
5. Water + PA(14:0/i-17:0) => DG(14:0/i-17:0/0:0) + Phosphate; catalysed by LiPIN (Mammalian lipodystrophy associated) homolog (lpin-1)
6. DG(14:0/i-17:0/0:0) + Stearoyl-CoA => Coenzyme A + TG(14:0/i-17:0/18:0); catalysed by O-acyltransferase (mboa-2)

## Linked pathways
Glycolysis via Dihydroxyacetone phosphate